One subsystem of AGORA2 Escherichia coli SCI 07, a genome-scale metabolic model of Escherichia coli SCI 07, version 2.01: 4 reactions and 3 genes.

1. Dimethylallyltranstransferase, EC 2.5.1.1
   Dimethylallyl diphosphate + Isopentenyl diphosphate → Geranyl diphosphate + Diphosphate  (cytosol)
   Genes: OQA_RS21045 and OQA_RS07795 and unknown genes
   Rhea 22411; KEGG R01658; MetaNetX MNXR97512

2. Geranyltranstransferase, EC 2.5.1.10
   Geranyl diphosphate + Isopentenyl diphosphate → Farnesyl diphosphate + Diphosphate  (cytosol)
   Genes: unknown gene and OQA_RS07795 and unknown gene and OQA_RS21045
   Rhea 19364; KEGG R02003; MetaNetX MNXR99634

3. Farnesyltranstransferase, EC 2.5.1.29
   Farnesyl diphosphate + Isopentenyl diphosphate → 2-trans,6-trans,10-trans-geranylgeranyl diphosphate(3-) + Diphosphate  (cytosol)
   Genes: OQA_RS07795
   MetaNetX MNXR55435

4. Farnesyltranstransferase (Trans, Trans, Cis-Geranylgeranyl Diphosphate-Generating), EC 2.5.1.-
   Farnesyl diphosphate + Isopentenyl diphosphate → Diphosphate + trans,trans,cis-Geranylgeranyl diphosphate  (cytosol)
   Genes: OQA_RS22135
   MetaNetX MNXR99666

Genes: OQA_RS21045, OQA_RS07795, OQA_RS22135

Subsystem: Cholesterol metabolism